85963.7 (emmamglass/Bacterial_Pathogens_GENRE_Database): Taurine and hypotaurine metabolism
Organism: Helicobacter pylori J99
3 reactions and 3 genes.
The model file names no subsystems; reactions are grouped by the subsystem or pathway that their identifiers have in BiGG, VMH, KEGG or MetaCyc, so a group may be only a fragment of its pathway.
The model names genes by KEGG entries, such as hpj:jhp_1046. These are probably homologs, not this organism's own genes.

- Taurine + (5-L-Glutamyl)-peptide ⇌ 5-Glutamyl-taurine + Peptide in the cytosol. (5-L-Glutamyl)-Peptide:Taurine 5-Glutamyltransferase (EC 2.3.2.2), encoded by hpj:jhp_1046.
- Phosphate + Acetyl-CoA ⇌ CoA + Acetylphosphate in the cytosol. Acetyl-Coa:Phosphate Acetyltransferase (EC 2.3.1.8), encoded by hpj:jhp_0841.
- ATP + Acetate ⇌ ADP + Acetylphosphate in the cytosol. Acetate Kinase (Ec:2.7.2.1) (EC 2.7.2.15), encoded by hpj:jhp_0840.